# Fluorobenzoate degradation - Salmonella enterica subsp. enterica serovar Bovismorbificans
KEGG pathway senb00364
Organism: Salmonella enterica subsp. enterica serovar Bovismorbificans (Prokaryotes > Bacteria > Enterobacteria > Salmonella)
Derived from the reference map by orthology, which does not show that the pathway is active here.
Class: Metabolism > Xenobiotics biodegradation and metabolism

Reactions:
5-Fluoromuconolactone => 2-Maleylacetate. 5-Fluoromuconolactone + H2O <=> 2-Maleylacetate + Hydrofluoric acid (R08120, EC 3.1.1.45). Catalysed by carboxymethylenebutenolidase: dlhH (BN855_40390).
4-Fluoromuconolactone => 2-Maleylacetate. 4-Fluoromuconolactone + H2O <=> 2-Maleylacetate + Hydrofluoric acid (R08121, EC 3.1.1.45). Catalysed by carboxymethylenebutenolidase: dlhH.
